One subsystem of SRR9220699.asm1 (Gibbons-Lab/2021_microbiome_course_data), a genome-scale metabolic model of an organism or community that the file does not name: 4 reactions and 11 genes.
The model file names no subsystems; reactions are grouped by the subsystem or pathway that their identifiers have in BiGG, VMH, KEGG or MetaCyc, so a group may be only a fragment of its pathway.

- D-Glyceraldehyde + H+ + NADPH <=> Glycerol + NADP+ in the cytosol. Alcohol dehydrogenase  glycerol  NADP (EC 1.1.1.2, 1.1.1.21, 1.1.1.372, 1.1.1.72), encoded by k141_112_43 or k141_21_14 or k141_2_5 or k141_51_105 or k141_59_37.
- Glycerol => 3-Hydroxypropanal + H2O in the cytosol. Glycerol dehydratase (EC 4.2.1.30), encoded by k141_98_60 and k141_98_61 and k141_98_62.
- ATP + Dihydroxyacetone => ADP + Dihydroxyacetone phosphate + H+ in the cytosol. Dihydroxyacetone kinase (EC 2.7.1.29), encoded by k141_115_55.
- D-Glyceraldehyde + H2O + NAD+ => (R)-Glycerate + 2 H+ + NADH in the cytosol. D-Glyceraldehyde dehydrogenase (EC 1.2.1.3), encoded by k141_112_4 or k141_50_72.

Subsystem: Glycerolipid metabolism